Bisphenol degradation in Neosartorya fumigata (strain ATCC MYA-4609 / Af293 / CBS 101355 / FGSC A1100)
Subsystem of Path2Models BMID000000141325, a genome-scale metabolic model of Neosartorya fumigata (strain ATCC MYA-4609 / Af293 / CBS 101355 / FGSC A1100). It holds 2 reactions and 50 genes.
The model assigns no subsystems; reactions are grouped by the KEGG pathway of their KEGG reaction, so a group may be only a fragment of its pathway. Arrows are two-way because the pipeline did not curate directions.

1. R06885 (MNXR16966_i), EC 4.2.1.-
   H2O + 4,4'-dihydroxy-alpha-methylstilbene <=> 1,2-bis(4-hydroxyphenyl)propan-2-ol  (intracellular)
   Genes: AFUA_1G10870 or AFUA_2G01230 or AFUA_2G14560 or sidH [AFUA_3G03410] or AFUA_3G11920 or AFUA_6G08740 or acoC [AFUA_8G07140]

2. R06883 (MNXR16964_i), EC 1.14.-.-
   H2O + 1,2-bis(4-hydroxyphenyl)propan-2-ol + NAD(+) <=> H(+) + NADH(2-) + bisphenol A + dioxygen  (intracellular)
   Genes: AFUA_1G01270 or AFUA_1G07340 or AFUA_1G13220 or AFUA_1G15820 or AFUA_1G17340 or AFUA_1G17725 or AFUA_2G04290 or AFUA_2G07920 or AFUA_2G14430 or easK [AFUA_2G17980] or easM [AFUA_2G18010] or AFUA_3G01690 or AFUA_3G03450 or AFUA_3G03480 or AFUA_3G03930 or AFUA_3G03980 or hasH [AFUA_3G12960] or AFUA_3G14610 or AFUA_3G14760 or AFUA_4G09470 or AFUA_4G09980 or AFUA_4G14140 or cyp5081A1 [AFUA_4G14780] or cyp5081B1 [AFUA_4G14790] or cyp5081D1 [AFUA_4G14810] or cyp5081C1 [AFUA_4G14830] or AFUA_5G01360 or AFUA_5G02610 or AFUA_5G07520 or AFUA_5G10050 or AFUA_6G02210 or AFUA_6G03920 or gliC [AFUA_6G09670] or AFUA_6G09760 or pyr9 [AFUA_6G13945] or AFUA_6G14360 or AFUA_7G06630 or ftmC [AFUA_8G00190] or ftmE [AFUA_8G00220] or ftmG [AFUA_8G00240] or psoD [AFUA_8G00560] or AFUA_8G00760 or AFUA_8G02610

Genes: AFUA_1G01270, AFUA_1G07340, AFUA_1G13220, AFUA_1G15820, AFUA_1G17340, AFUA_1G17725, AFUA_2G04290, AFUA_2G07920, AFUA_2G14430, easK, easM, AFUA_3G01690, AFUA_3G03450, AFUA_3G03480, AFUA_3G03930, AFUA_3G03980, hasH, AFUA_3G14610, AFUA_3G14760, AFUA_4G09470, AFUA_4G09980, AFUA_4G14140, cyp5081A1, cyp5081B1, cyp5081D1, cyp5081C1, AFUA_5G01360, AFUA_5G02610, AFUA_5G07520, AFUA_5G10050, AFUA_6G02210, AFUA_6G03920, gliC, AFUA_6G09760, pyr9, AFUA_6G14360, AFUA_7G06630, ftmC, ftmE, ftmG, psoD, AFUA_8G00760, AFUA_8G02610, AFUA_1G10870, AFUA_2G01230, AFUA_2G14560, sidH, AFUA_3G11920, AFUA_6G08740, acoC